Carbon metabolism - Denitrobacterium detoxificans
KEGG pathway ddt01200
Organism: Denitrobacterium detoxificans (Prokaryotes > Bacteria > Actinomycetota > Denitrobacterium)
Genes are placed on KEGG's reference pathway by orthology. The organism may not use every step.
Class: Pathway map

Pentose phosphate pathway, non-oxidative phase, fructose-6P => ribose-5P (module M00007, complete in this genome):
(1) D-Fructose 6-phosphate + D-Glyceraldehyde 3-phosphate <=> D-Erythrose 4-phosphate + D-Xylulose 5-phosphate (R01067, EC 2.2.1.1). Catalysed by transketolase: AAY81_04145, AAY81_04150.
(2) D-Erythrose 4-phosphate + D-Fructose 6-phosphate <=> Sedoheptulose 7-phosphate + D-Glyceraldehyde 3-phosphate. Sedoheptulose 7-phosphate + D-Glyceraldehyde 3-phosphate <=> D-Erythrose 4-phosphate + D-Fructose 6-phosphate (R08575, EC 2.2.1.2). Catalysed by transaldolase: AAY81_06850.
(3) Sedoheptulose 7-phosphate + D-Glyceraldehyde 3-phosphate <=> D-Ribose 5-phosphate + D-Xylulose 5-phosphate (R01641, EC 2.2.1.1). Catalysed by transketolase: AAY81_04145, AAY81_04150.
(4) D-Xylulose 5-phosphate <=> D-Ribulose 5-phosphate. D-Ribulose 5-phosphate <=> D-Xylulose 5-phosphate (R01529, EC 5.1.3.1). Catalysed by ribulose-phosphate 3-epimerase: AAY81_05395.
(5) D-Ribulose 5-phosphate <=> D-Ribose 5-phosphate. D-Ribose 5-phosphate <=> D-Ribulose 5-phosphate (R01056, EC 5.3.1.6). Catalysed by ribose 5-phosphate isomerase B: AAY81_08190.

Serine biosynthesis, glycerate-3P => serine (module M00020, complete in this genome):
(1) 3-Phospho-D-glycerate => 3-Phosphonooxypyruvate. 3-Phospho-D-glycerate + NAD+ <=> 3-Phosphonooxypyruvate + NADH + H+ (R01513, EC 1.1.1.95). Catalysed by D-3-phosphoglycerate dehydrogenase / 2-oxoglutarate reductase: AAY81_03875.
(2) 3-Phosphonooxypyruvate => O-Phospho-L-serine. O-Phospho-L-serine + 2-Oxoglutarate <=> 3-Phosphonooxypyruvate + L-Glutamate (R04173, EC 2.6.1.52). Catalysed by phosphoserine aminotransferase: AAY81_06645.
(3) O-Phospho-L-serine => L-Serine. O-Phospho-L-serine + H2O <=> L-Serine + Orthophosphate (R00582, EC 3.1.3.3). Catalysed by phosphoserine / homoserine phosphotransferase: AAY81_02105.

Citrate cycle, first carbon oxidation, oxaloacetate => 2-oxoglutarate (module M00010, complete in this genome):
(1) Oxaloacetate + Acetyl-CoA <=> Citrate. Citrate + CoA <=> Acetyl-CoA + H2O + Oxaloacetate (R00351, EC 2.3.3.1). Catalysed by citrate synthase: AAY81_07510.
(2) Citrate => Isocitrate. Citrate <=> cis-Aconitate + H2O (R01325, EC 4.2.1.3). Catalysed by aconitate hydratase: acnA (AAY81_01940). Then: Isocitrate <=> cis-Aconitate + H2O (R01900, EC 4.2.1.3). Catalysed by aconitate hydratase: acnA. Alternatively: Citrate <=> Isocitrate (R01324, EC 4.2.1.3). Catalysed by aconitate hydratase: acnA.
(3) Isocitrate <=> 2-Oxoglutarate. Isocitrate + NAD+ <=> 2-Oxoglutarate + CO2 + NADH + H+ (R00709, EC 1.1.1.41). Catalysed by isocitrate dehydrogenase (NAD+): AAY81_01935.

Cysteine biosynthesis, serine => cysteine (module M00021, complete in this genome):
(1) L-Serine => O-Acetyl-L-serine. L-Serine + Acetyl-CoA <=> O-Acetyl-L-serine + CoA (R00586, EC 2.3.1.30). Catalysed by serine O-acetyltransferase: AAY81_04750.
(2) O-Acetyl-L-serine + Hydrogen sulfide => L-Cysteine. O-Acetyl-L-serine + Hydrogen sulfide <=> L-Cysteine + Acetate (R00897, EC 2.5.1.47). Catalysed by cysteine synthase: AAY81_01465, AAY81_09225, AAY81_09230.

Phosphate acetyltransferase-acetate kinase pathway, acetyl-CoA => acetate (module M00579, complete in this genome):
(1) Acetyl-CoA <=> Acetyl phosphate. Acetyl-CoA + Orthophosphate <=> CoA + Acetyl phosphate (R00230, EC 2.3.1.8). Catalysed by phosphate acetyltransferase: AAY81_06420.
(2) Acetyl phosphate <=> Acetate. ATP + Acetate <=> ADP + Acetyl phosphate (R00315, EC 2.7.2.1). Catalysed by acetate kinase: AAY81_04740, AAY81_06430.

Reductive pentose phosphate cycle (Calvin cycle) (module M00165, partly present):
(1) CO2 + D-Ribulose 1,5-bisphosphate => 3-Phospho-D-glycerate. Reaction R00024. No gene is listed for this step.
(2) 3-Phospho-D-glycerate <=> 3-Phospho-D-glyceroyl phosphate. ATP + 3-Phospho-D-glycerate <=> ADP + 3-Phospho-D-glyceroyl phosphate (R01512, EC 2.7.2.3). Catalysed by phosphoglycerate kinase: pgk (AAY81_05515).
(3) 3-Phospho-D-glyceroyl phosphate <=> D-Glyceraldehyde 3-phosphate. D-Glyceraldehyde 3-phosphate + Orthophosphate + NAD+ <=> 3-Phospho-D-glyceroyl phosphate + NADH + H+ (R01061, EC 1.2.1.12). Catalysed by glyceraldehyde 3-phosphate dehydrogenase (phosphorylating): AAY81_05510.
(4) D-Glyceraldehyde 3-phosphate <=> Glycerone phosphate (R01015, EC 5.3.1.1). Catalysed by triosephosphate isomerase (TIM): tpiA (AAY81_05520).
(5) D-Glyceraldehyde 3-phosphate + Glycerone phosphate <=> D-Fructose 1,6-bisphosphate. D-Fructose 1,6-bisphosphate <=> Glycerone phosphate + D-Glyceraldehyde 3-phosphate (R01068, EC 4.1.2.13). Catalysed by fructose-bisphosphate aldolase / 6-deoxy-5-ketofructose 1-phosphate synthase: AAY81_07945.
(6) D-Fructose 1,6-bisphosphate => D-Fructose 6-phosphate. Reaction R00762. No gene is listed for this step.
(7) D-Fructose 6-phosphate + D-Glyceraldehyde 3-phosphate <=> D-Erythrose 4-phosphate + D-Xylulose 5-phosphate. Reaction R01067 (AAY81_04145, AAY81_04150), as in step 1 of module M00007.
(8) D-Erythrose 4-phosphate + Glycerone phosphate => Sedoheptulose 1,7-bisphosphate. Reaction R01829. No gene is listed for this step.
(9) From the product of step 7: D-Erythrose 4-phosphate + D-Fructose 6-phosphate <=> Sedoheptulose 7-phosphate + D-Glyceraldehyde 3-phosphate. Reaction R08575 (AAY81_06850), as in step 2 of module M00007.
(10) From the product of step 8: Sedoheptulose 1,7-bisphosphate => Sedoheptulose 7-phosphate. Reaction R01845. No gene is listed for this step.
(11) Sedoheptulose 7-phosphate + D-Glyceraldehyde 3-phosphate <=> D-Ribose 5-phosphate + D-Xylulose 5-phosphate. Reaction R01641 (AAY81_04145, AAY81_04150), as in step 3 of module M00007.
(12) D-Ribose 5-phosphate <=> D-Ribulose 5-phosphate. Reaction R01056 (AAY81_08190), as in step 5 of module M00007.
(13) From the product of step 11: D-Xylulose 5-phosphate <=> D-Ribulose 5-phosphate. Reaction R01529 (AAY81_05395), as in step 4 of module M00007.
(14) D-Ribulose 5-phosphate => D-Ribulose 1,5-bisphosphate. Reaction R01523. No gene is listed for this step.

Glycolysis (Embden-Meyerhof pathway), glucose => pyruvate (module M00001, partly present):
(1) alpha-D-Glucose => alpha-D-Glucose 6-phosphate. Reaction R01786 or R02189 or R09085. No gene is listed for this step.
(2) alpha-D-Glucose 6-phosphate <=> D-Fructose 6-phosphate (R13199, EC 5.3.1.9). Catalysed by glucose-6-phosphate isomerase: AAY81_00415.
(3) D-Fructose 6-phosphate => D-Fructose 1,6-bisphosphate. Reaction R00756 or R05805. No gene is listed for this step.
(4) D-Fructose 1,6-bisphosphate <=> Glycerone phosphate + D-Glyceraldehyde 3-phosphate. Reaction R01068 (AAY81_07945), as in step 5 of module M00165.
(5) Glycerone phosphate <=> D-Glyceraldehyde 3-phosphate. Reaction R01015 (tpiA), as in step 4 of module M00165.
(6) D-Glyceraldehyde 3-phosphate <=> 3-Phospho-D-glyceroyl phosphate. Reaction R01061 (AAY81_05510), as in step 3 of module M00165.
(7) 3-Phospho-D-glyceroyl phosphate <=> 3-Phospho-D-glycerate. Reaction R01512 (pgk), as in step 2 of module M00165.
(8) 3-Phospho-D-glycerate <=> 2-Phospho-D-glycerate. 2-Phospho-D-glycerate <=> 3-Phospho-D-glycerate (R01518, EC 5.4.2.12). Catalysed by 2,3-bisphosphoglycerate-independent phosphoglycerate mutase: AAY81_05525.
(9) 2-Phospho-D-glycerate <=> Phosphoenolpyruvate. 2-Phospho-D-glycerate <=> Phosphoenolpyruvate + H2O (R00658, EC 4.2.1.11). Catalysed by enolase 1/2/3: eno (AAY81_07710).
(10) Phosphoenolpyruvate => Pyruvate. Reaction R00200. No gene is listed for this step.

Further reactions:
- Acetyl-CoA => Malonyl-CoA. ATP + Acetyl-CoA + HCO3- <=> ADP + Orthophosphate + Malonyl-CoA (R00742, EC 6.4.1.2). Catalysed by acetyl-CoA carboxylase, biotin carboxylase subunit: AAY81_03685.
- Fumarate <=> (S)-Malate. (S)-Malate <=> Fumarate + H2O (R01082, EC 4.2.1.2). Catalysed by fumarate hydratase subunit alpha: AAY81_06475; fumarate hydratase subunit beta: AAY81_06470.
- Acetyl-CoA <=> Pyruvate. 2 Reduced ferredoxin + Acetyl-CoA + CO2 + 2 H+ <=> 2 Oxidized ferredoxin + Pyruvate + CoA (R01196, EC 1.2.7.1, 1.2.7.11). Catalysed by pyruvate ferredoxin oxidoreductase alpha subunit: porA (AAY81_05205); pyruvate ferredoxin oxidoreductase beta subunit: AAY81_05210; pyruvate ferredoxin oxidoreductase delta subunit: AAY81_05200; pyruvate ferredoxin oxidoreductase gamma subunit: AAY81_05195; 2-oxoglutarate/2-oxoacid ferredoxin oxidoreductase subunit alpha: AAY81_06105; 2-oxoglutarate/2-oxoacid ferredoxin oxidoreductase subunit beta: AAY81_06100; pyruvate-ferredoxin/flavodoxin oxidoreductase: AAY81_07180.
- Acetyl-CoA <=> Pyruvate. Pyruvate + CoA + Oxidized flavodoxin <=> Acetyl-CoA + CO2 + Reduced flavodoxin (R10866, EC 1.2.8.1). Catalysed by pyruvate-ferredoxin/flavodoxin oxidoreductase: AAY81_07180.
- Pyruvate => Phosphoenolpyruvate. ATP + Pyruvate + Orthophosphate <=> AMP + Phosphoenolpyruvate + Diphosphate (R00206, EC 2.7.9.1). Catalysed by pyruvate, orthophosphate dikinase: AAY81_04300.
- Succinyl-CoA <=> 2-Oxoglutarate. 2 Reduced ferredoxin + Succinyl-CoA + CO2 + 2 H+ <=> 2 Oxidized ferredoxin + 2-Oxoglutarate + CoA (R01197, EC 1.2.7.11, 1.2.7.3). Catalysed by 2-oxoglutarate/2-oxoacid ferredoxin oxidoreductase subunit alpha: AAY81_06105; 2-oxoglutarate/2-oxoacid ferredoxin oxidoreductase subunit beta: AAY81_06100; 2-oxoglutarate ferredoxin oxidoreductase subunit delta: AAY81_06110; 2-oxoglutarate ferredoxin oxidoreductase subunit gamma: AAY81_06095.
- Glycine => L-Serine. 5,10-Methylenetetrahydrofolate + Glycine + H2O <=> Tetrahydrofolate + L-Serine (R00945, EC 2.1.2.1). Catalysed by glycine hydroxymethyltransferase: glyA (AAY81_08185).
- Acetate => Acetyl-CoA. ATP + Acetate + CoA <=> AMP + Diphosphate + Acetyl-CoA (R00235, EC 6.2.1.1). Catalysed by acetyl-CoA synthetase: AAY81_06125, AAY81_07340.
- CO2 => Formate. CO2 + Hydrogen <=> Formate (R12754, EC 1.17.98.5). Catalysed by formate dehydrogenase (hydrogenase) / hydrogen-dependent carbon dioxide reductase: AAY81_00310, AAY81_00325, AAY81_00330.
- Formate + Tetrahydrofolate => 10-Formyltetrahydrofolate. Tetrahydrofolate + Formate + ATP <=> ADP + Orthophosphate + 10-Formyltetrahydrofolate (R00943, EC 6.3.4.3). Catalysed by formate--tetrahydrofolate ligase: AAY81_01530.
- 10-Formyltetrahydrofolate => 5,10-Methenyltetrahydrofolate. 5,10-Methenyltetrahydrofolate + H2O <=> 10-Formyltetrahydrofolate + H+ (R01655, EC 3.5.4.9). Catalysed by methylenetetrahydrofolate dehydrogenase (NADP+) / methenyltetrahydrofolate cyclohydrolase: AAY81_01540; methenyltetrahydrofolate cyclohydrolase: AAY81_01535.
- 5,10-Methenyltetrahydrofolate => 5,10-Methylenetetrahydrofolate. 5,10-Methylenetetrahydrofolate + NADP+ <=> 5,10-Methenyltetrahydrofolate + NADPH (R01220, EC 1.5.1.5). Catalysed by methylenetetrahydrofolate dehydrogenase (NADP+) / methenyltetrahydrofolate cyclohydrolase: AAY81_01540.
- D-Ribose 5-phosphate <=> 5-Phospho-alpha-D-ribose 1-diphosphate. ATP + D-Ribose 5-phosphate <=> AMP + 5-Phospho-alpha-D-ribose 1-diphosphate (R01049, EC 2.7.6.1). Catalysed by ribose-phosphate pyrophosphokinase: AAY81_02285.
- (Z)-But-2-ene-1,2,3-tricarboxylate <=> (2S,3R)-3-Hydroxybutane-1,2,3-tricarboxylate. (2S,3R)-3-Hydroxybutane-1,2,3-tricarboxylate <=> (Z)-But-2-ene-1,2,3-tricarboxylate + H2O (R04425, EC 4.2.1.99). Catalysed by aconitate hydratase A / 2-methylisocitrate dehydratase: acnA.
- D-Glyceraldehyde => D-Glycerate. D-Glyceraldehyde + H2O + Oxidized ferredoxin <=> D-Glycerate + H+ + Reduced ferredoxin (R08571, EC 1.2.7.5). Catalysed by aldehyde:ferredoxin oxidoreductase: AAY81_08510.
- alpha-D-Glucose 6-phosphate <=> beta-D-Fructose 6-phosphate (R02740, EC 5.3.1.9). Catalysed by glucose-6-phosphate isomerase: AAY81_00415.
- Ammonia => Carbamoyl phosphate. ATP + Ammonia + HCO3- <=> ADP + Carbamoyl phosphate + H2O (R00150, EC 2.7.2.2). Catalysed by carbamate kinase: AAY81_03025, AAY81_05270.
- Formate => CO2. Formate + NAD+ <=> H+ + CO2 + NADH (R00519, EC 1.17.1.9). Catalysed by formate dehydrogenase major subunit: AAY81_02535, AAY81_02540; formate dehydrogenase subunit gamma: AAY81_02550.

Modules complete in this genome:
- Serine biosynthesis, glycerate-3P => serine (M00020)
- Cysteine biosynthesis, serine => cysteine (M00021)
- Citrate cycle, first carbon oxidation, oxaloacetate => 2-oxoglutarate (M00010)
- PRPP biosynthesis, ribose-5P => PRPP (M00005)
- Pentose phosphate pathway, non-oxidative phase, fructose-6P => ribose-5P (M00007)
- Phosphate acetyltransferase-acetate kinase pathway, acetyl-CoA => acetate (M00579)
- Pyruvate oxidation, pyruvate => acetyl-CoA (M00307)
